Pathway: Metabolic pathways - Plasmodium falciparum HB3 (part 2 of 3)
KEGG pathway pfh01100
Organism: Plasmodium falciparum HB3 (Eukaryotes > Protists > Alveolates > Apicomplexans)
Projected from a reference pathway through KEGG orthologs, so not all of it need apply to this organism.

C5 isoprenoid biosynthesis, non-mevalonate pathway (module M00096, partly present)
4) 4-(Cytidine 5'-diphospho)-2-C-methyl-D-erythritol <=> 2-Phospho-4-(cytidine 5'-diphospho)-2-C-methyl-D-erythritol. 4-(Cytidine 5'-diphospho)-2-C-methyl-D-erythritol + ATP <=> 2-Phospho-4-(cytidine 5'-diphospho)-2-C-methyl-D-erythritol + ADP (R05634, EC 2.7.1.148). Catalysed by 4-diphosphocytidyl-2-C-methyl-D-erythritol kinase: PFHG_02738.
5) 2-Phospho-4-(cytidine 5'-diphospho)-2-C-methyl-D-erythritol <=> 2-C-Methyl-D-erythritol 2,4-cyclodiphosphate. 2-Phospho-4-(cytidine 5'-diphospho)-2-C-methyl-D-erythritol <=> 2-C-Methyl-D-erythritol 2,4-cyclodiphosphate + CMP (R05637, EC 4.6.1.12). Catalysed by 2-C-methyl-D-erythritol 2,4-cyclodiphosphate synthase: PFHG_00813.
6) 2-C-Methyl-D-erythritol 2,4-cyclodiphosphate <=> 1-Hydroxy-2-methyl-2-butenyl 4-diphosphate. 2-C-Methyl-D-erythritol 2,4-cyclodiphosphate + 2 Reduced ferredoxin <=> 1-Hydroxy-2-methyl-2-butenyl 4-diphosphate + H2O + 2 Oxidized ferredoxin (R08689, EC 1.17.7.1). Catalysed by (E)-4-hydroxy-3-methylbut-2-enyl-diphosphate synthase: PFHG_04116. Alternatively: 1-Hydroxy-2-methyl-2-butenyl 4-diphosphate + H2O + Oxidized flavodoxin <=> 2-C-Methyl-D-erythritol 2,4-cyclodiphosphate + Reduced flavodoxin (R10859, EC 1.17.7.3). Catalysed by (E)-4-hydroxy-3-methylbut-2-enyl-diphosphate synthase: PFHG_04116.
7) 1-Hydroxy-2-methyl-2-butenyl 4-diphosphate <=> Isopentenyl diphosphate. 1-Hydroxy-2-methyl-2-butenyl 4-diphosphate + 2 Reduced ferredoxin + 2 H+ <=> Isopentenyl diphosphate + 2 Oxidized ferredoxin + H2O (R05884, EC 1.17.7.4). Catalysed by 4-hydroxy-3-methylbut-2-en-1-yl diphosphate reductase: PFHG_00328.
8) Isopentenyl diphosphate <=> Dimethylallyl diphosphate. Reaction R01123. No gene is listed for this step.

Pyrimidine deoxyribonucleotide biosynthesis, UDP => dTTP (module M00938, partly present)
1) UDP <=> dUDP. Reaction R02018 (PFHG_00282, PFHG_00441, PFHG_02606), as in step 7 of module M00053.
2) dUDP <=> dUTP. Reaction R02331 (PFHG_01223, PFHG_03560), as in step 8 of module M00053.
3) dUTP <=> dUMP. dUTP + H2O <=> dUMP + Diphosphate (R02100, EC 3.6.1.23). Catalysed by dUTP diphosphatase: PFHG_01890.
4) dUMP <=> dTMP. Reaction R02101 or R06613. No gene is listed for this step.
5) dTMP <=> dTDP. ATP + dTMP <=> ADP + dTDP (R02094, EC 2.7.4.9). Catalysed by dTMP kinase: PFHG_04462.
6) dTDP <=> dTTP. ATP + dTDP <=> ADP + dTTP (R02093, EC 2.7.4.6). Catalysed by nucleoside-diphosphate kinase: PFHG_01223, PFHG_03560.

Heme biosynthesis, bacteria, glutamyl-tRNA => coproporphyrin III => heme (module M00926, partly present)
1) L-Glutamyl-tRNA(Glu) <=> (S)-4-Amino-5-oxopentanoate. Reaction R04109. No gene is listed for this step.
2) (S)-4-Amino-5-oxopentanoate <=> 5-Aminolevulinate. Reaction R02272. No gene is listed for this step.
3) 5-Aminolevulinate <=> Porphobilinogen. Reaction R00036 (PFHG_00311), as in step 4 of module M00121.
4) Porphobilinogen <=> Hydroxymethylbilane. Reaction R00084 (PFHG_02871), as in step 5 of module M00121.
5) Hydroxymethylbilane <=> Uroporphyrinogen III. Reaction R03165. No gene is listed for this step.
6) Uroporphyrinogen III <=> Coproporphyrinogen III. Reaction R03197 (PFHG_01671), as in step 7 of module M00121.
7) Coproporphyrinogen III <=> Coproporphyrin III. Coproporphyrinogen III + 3 Oxygen <=> Coproporphyrin III + 3 Hydrogen peroxide (R04178, EC 1.3.3.15). Catalysed by protoporphyrinogen/coproporphyrinogen III oxidase: PFHG_04811.
8) Coproporphyrin III <=> Fe-coproporphyrin III. Fe-coproporphyrin III + 2 H+ <=> Coproporphyrin III + Fe2+ (R11329, EC 4.99.1.9). Catalysed by protoporphyrin/coproporphyrin ferrochelatase: PFHG_03543.
9) Fe-coproporphyrin III <=> Heme. Reaction R11522. No gene is listed for this step.

Methionine degradation (module M00035, partly present)
1) L-Methionine <=> S-Adenosyl-L-methionine. Orthophosphate + Diphosphate + S-Adenosyl-L-methionine <=> ATP + L-Methionine + H2O (R00177, EC 2.5.1.6). Catalysed by S-adenosylmethionine synthetase: PFHG_01349.
2) S-Adenosyl-L-methionine <=> S-Adenosyl-L-homocysteine. S-Adenosyl-L-methionine + DNA cytosine <=> S-Adenosyl-L-homocysteine + 5-Methylcytosine in DNA (R04858, EC 2.1.1.37). Catalysed by DNA (cytosine-5)-methyltransferase 1: PFHG_02180.
3) S-Adenosyl-L-homocysteine <=> L-Homocysteine. S-Adenosyl-L-homocysteine + H2O <=> Adenosine + L-Homocysteine (R00192, EC 3.13.2.1). Catalysed by adenosylhomocysteinase: PFHG_03949.
4) L-Serine + L-Homocysteine <=> L-Cystathionine. Reaction R01290. No gene is listed for this step.

C4-dicarboxylic acid cycle, phosphoenolpyruvate carboxykinase type (module M00170, partly present)
1) Phosphoenolpyruvate <=> Oxaloacetate. Orthophosphate + Oxaloacetate <=> H2O + Phosphoenolpyruvate + CO2 (R00345, EC 4.1.1.31). Catalysed by phosphoenolpyruvate carboxylase: PFHG_03607.
2) Oxaloacetate <=> L-Aspartate. L-Aspartate + 2-Oxoglutarate <=> Oxaloacetate + L-Glutamate (R00355, EC 2.6.1.1). Catalysed by aspartate aminotransferase, mitochondrial: PFHG_03625.
3) L-Aspartate <=> Oxaloacetate. Reaction R00355 (PFHG_03625), as in step 2 of module M00170.
4) Oxaloacetate <=> Phosphoenolpyruvate. ATP + Oxaloacetate <=> ADP + Phosphoenolpyruvate + CO2 (R00341, EC 4.1.1.49). Catalysed by phosphoenolpyruvate carboxykinase (ATP): PFHG_02125.

Glycine cleavage system (module M00621, partly present)
1) Glycine + Lipoylprotein <=> [Protein]-S8-aminomethyldihydrolipoyllysine + CO2. Reaction R03425. No gene is listed for this step.
2) [Protein]-S8-aminomethyldihydrolipoyllysine + Tetrahydrofolate <=> Dihydrolipoylprotein + 5,10-Methylenetetrahydrofolate + Ammonia (R04125, EC 2.1.2.10). Catalysed by glycine cleavage system T protein (aminomethyltransferase): PFHG_03549.
3) Dihydrolipoylprotein <=> Lipoylprotein. Dihydrolipoylprotein + NAD+ <=> Lipoylprotein + NADH + H+ (R03815, EC 1.8.1.4). Catalysed by dihydrolipoyl dehydrogenase: PFHG_01031.
4) From the substrate of step 2: Glycine + Tetrahydrofolate <=> Ammonia + 5,10-Methylenetetrahydrofolate. Glycine + Tetrahydrofolate + NAD+ <=> 5,10-Methylenetetrahydrofolate + Ammonia + CO2 + NADH + H+ (R01221, EC 1.4.1.27). Catalysed by dihydrolipoyl dehydrogenase: PFHG_01031; glycine cleavage system T protein (aminomethyltransferase): PFHG_03549; glycine cleavage system H protein: PFHG_04329.

Fatty acid biosynthesis, initiation (module M00082, partly present)
1) Acetyl-CoA <=> Malonyl-CoA. ATP + Acetyl-CoA + HCO3- <=> ADP + Orthophosphate + Malonyl-CoA (R00742, EC 6.4.1.2). Catalysed by acetyl-CoA carboxylase / biotin carboxylase 1: PFHG_00044.
2) Malonyl-CoA <=> Malonyl-[acyl-carrier protein]. Malonyl-CoA + Acyl-carrier protein <=> CoA + Malonyl-[acyl-carrier protein] (R01626, EC 2.3.1.39). Catalysed by [acyl-carrier-protein] S-malonyltransferase: PFHG_02349.
3) From the substrate of step 1: Acetyl-CoA <=> Acetyl-[acyl-carrier protein]. Reaction R01624. No gene is listed for this step.
4) Acetyl-[acyl-carrier protein] + Malonyl-[acyl-carrier protein] <=> Acetoacetyl-[acp]. Reaction R04355 (PFHG_00616), as in step 1 of module M00083.

Triacylglycerol biosynthesis (module M00089, partly present)
1) sn-Glycerol 3-phosphate <=> 1-Acyl-sn-glycerol 3-phosphate. sn-Glycerol 3-phosphate + Acyl-CoA <=> 1-Acyl-sn-glycerol 3-phosphate + CoA (R00851, EC 2.3.1.15). Catalysed by glycerol-3-phosphate O-acyltransferase: PFHG_03807; glycerol-3-phosphate O-acyltransferase / dihydroxyacetone phosphate acyltransferase: PFHG_02792.
2) 1-Acyl-sn-glycerol 3-phosphate <=> Phosphatidate. Reaction R02241. No gene is listed for this step.
3) Phosphatidate <=> 1,2-Diacyl-sn-glycerol. Phosphatidate + H2O <=> 1,2-Diacyl-sn-glycerol + Orthophosphate (R02239, EC 3.1.3.4). Catalysed by phosphatidate phosphatase LPIN: PFHG_02384.
4) 1,2-Diacyl-sn-glycerol <=> Triacylglycerol. Triacylglycerol + CoA <=> 1,2-Diacyl-sn-glycerol + Acyl-CoA (R02251, EC 2.3.1.20). Catalysed by diacylglycerol O-acyltransferase 1: PFHG_03156.

Lipoic acid biosynthesis, plants and bacteria, octanoyl-ACP => dihydrolipoyl-E2/H (module M00881, partly present)
1) Octanoyl-[acp] <=> [Lipoyl-carrier protein E2]-N6-octanoyl-L-lysine. Octanoyl-[acp] + Lipoyl-carrier protein E2 <=> [Lipoyl-carrier protein E2]-N6-octanoyl-L-lysine + Acyl-carrier protein (R12427, EC 2.3.1.181). Catalysed by lipoyl-AMP:Nepsilon-lysine lipoyltransferase / lipoyl(octanoyl) transferase: PFHG_01365.
2) [Lipoyl-carrier protein E2]-N6-octanoyl-L-lysine <=> Enzyme N6-(dihydrolipoyl)lysine. [Lipoyl-carrier protein E2]-N6-octanoyl-L-lysine + [Fe-S] cluster scaffold protein carrying a [4Fe-4S]2+ cluster + 2 S-Adenosyl-L-methionine + 2 Reduced [2Fe-2S] ferredoxin + 8 H+ <=> Enzyme N6-(dihydrolipoyl)lysine + [Fe-S] cluster scaffold protein + 2 Hydrogen sulfide + 4 Fe2+ + 2 L-Methionine + 2 5'-Deoxyadenosine + 2 Oxidized [2Fe-2S] ferredoxin (R12423, EC 2.8.1.8). Catalysed by lipoyl synthase: PFHG_02389.
3) From the substrate of step 1: Octanoyl-[acp] <=> [Glycine cleavage system H]-N6-octanoyl-L-lysine. Reaction R12428. No gene is listed for this step.
4) [Glycine cleavage system H]-N6-octanoyl-L-lysine <=> Dihydrolipoylprotein. [Glycine cleavage system H]-N6-octanoyl-L-lysine + [Fe-S] cluster scaffold protein carrying a [4Fe-4S]2+ cluster + 2 S-Adenosyl-L-methionine + 2 Reduced [2Fe-2S] ferredoxin + 8 H+ <=> Dihydrolipoylprotein + [Fe-S] cluster scaffold protein + 2 Hydrogen sulfide + 4 Fe2+ + 2 L-Methionine + 2 5'-Deoxyadenosine + 2 Oxidized [2Fe-2S] ferredoxin (R12424, EC 2.8.1.8). Catalysed by lipoyl synthase: PFHG_02389.

Proline metabolism (module M00972, partly present)
1) L-Ornithine <=> L-Glutamate 5-semialdehyde. L-Ornithine + 2-Oxoglutarate <=> L-Glutamate 5-semialdehyde + L-Glutamate (R00667, EC 2.6.1.13). Catalysed by ornithine--oxo-acid transaminase: PFHG_01686.
2) L-Glutamate 5-semialdehyde <=> (S)-1-Pyrroline-5-carboxylate. L-Glutamate 5-semialdehyde <=> (S)-1-Pyrroline-5-carboxylate + H2O (R03314). Non-enzymatic.
3) (S)-1-Pyrroline-5-carboxylate <=> L-Proline. L-Proline + NAD+ <=> (S)-1-Pyrroline-5-carboxylate + NADH + H+ (R01248, EC 1.5.1.2). Catalysed by pyrroline-5-carboxylate reductase: PFHG_04440. Alternatively: L-Proline + NADP+ <=> (S)-1-Pyrroline-5-carboxylate + NADPH + H+ (R01251, EC 1.5.1.2). Catalysed by pyrroline-5-carboxylate reductase: PFHG_04440.
4) L-Proline <=> (S)-1-Pyrroline-5-carboxylate. Reaction R01253. No gene is listed for this step.

Inositol phosphate metabolism, PI=> PIP2 => Ins(1,4,5)P3 => Ins(1,3,4,5)P4 (module M00130, partly present)
1) 1-Phosphatidyl-D-myo-inositol <=> 1-Phosphatidyl-1D-myo-inositol 4-phosphate. ATP + 1-Phosphatidyl-D-myo-inositol <=> ADP + 1-Phosphatidyl-1D-myo-inositol 4-phosphate (R03361, EC 2.7.1.67). Catalysed by phosphatidylinositol 4-kinase B: PFHG_00935.
2) 1-Phosphatidyl-1D-myo-inositol 4-phosphate <=> 1-Phosphatidyl-D-myo-inositol 4,5-bisphosphate. ATP + 1-Phosphatidyl-1D-myo-inositol 4-phosphate <=> ADP + 1-Phosphatidyl-D-myo-inositol 4,5-bisphosphate (R03469, EC 2.7.1.68). Catalysed by 1-phosphatidylinositol-4-phosphate 5-kinase: PFHG_00385.
3) 1-Phosphatidyl-D-myo-inositol 4,5-bisphosphate <=> D-myo-Inositol 1,4,5-trisphosphate. Reaction R03435. No gene is listed for this step.
4) D-myo-Inositol 1,4,5-trisphosphate <=> 1D-myo-Inositol 1,3,4,5-tetrakisphosphate. Reaction R03433. No gene is listed for this step.

Glutathione biosynthesis, glutamate => glutathione (module M00118, partly present)
1) L-Glutamate <=> gamma-L-Glutamyl-L-cysteine. ATP + L-Glutamate + L-Cysteine <=> ADP + Orthophosphate + gamma-L-Glutamyl-L-cysteine (R00894, EC 6.3.2.2). Catalysed by glutamate---cysteine ligase catalytic subunit: PFHG_01466.
2) gamma-L-Glutamyl-L-cysteine <=> Glutathione. ATP + gamma-L-Glutamyl-L-cysteine + Glycine <=> ADP + Orthophosphate + Glutathione (R00497, EC 6.3.2.3). Catalysed by glutathione synthase: PFHG_00183.

Phosphatidylcholine (PC) biosynthesis, choline => PC (module M00090, partly present)
1) Choline <=> Choline phosphate. ATP + Choline <=> ADP + Choline phosphate (R01021, EC 2.7.1.32). Catalysed by choline kinase: PFHG_00406.
2) Choline phosphate <=> CDP-choline. CTP + Choline phosphate <=> Diphosphate + CDP-choline (R01890, EC 2.7.7.15). Catalysed by choline-phosphate cytidylyltransferase: PFHG_04662.
3) CDP-choline <=> Phosphatidylcholine. Reaction R01321. No gene is listed for this step.

Phosphatidylethanolamine (PE) biosynthesis, PA => PS => PE (module M00093, partly present)
1) Phosphatidate <=> CDP-diacylglycerol. CTP + Phosphatidate <=> Diphosphate + CDP-diacylglycerol (R01799, EC 2.7.7.41). Catalysed by phosphatidate cytidylyltransferase: PFHG_05336.
2) CDP-diacylglycerol <=> Phosphatidylserine. Reaction R01800. No gene is listed for this step.
3) Phosphatidylserine <=> Phosphatidylethanolamine. Phosphatidylserine <=> Phosphatidylethanolamine + CO2 (R02055, EC 4.1.1.65). Catalysed by phosphatidylserine decarboxylase: PFHG_04200.

UDP-GlcNAc biosynthesis, eukaryotes, Fru-6P => UDP-GlcNAc (module M00892, partly present)
1) D-Fructose 6-phosphate <=> D-Glucosamine 6-phosphate. L-Glutamine + D-Fructose 6-phosphate <=> L-Glutamate + D-Glucosamine 6-phosphate (R00768, EC 2.6.1.16). Catalysed by glutamine---fructose-6-phosphate transaminase (isomerizing): PFHG_01643.
2) D-Glucosamine 6-phosphate <=> N-Acetyl-D-glucosamine 6-phosphate. Reaction R02058. No gene is listed for this step.
3) N-Acetyl-D-glucosamine 6-phosphate <=> N-Acetyl-alpha-D-glucosamine 1-phosphate. Reaction R08193. No gene is listed for this step.
4) N-Acetyl-alpha-D-glucosamine 1-phosphate <=> UDP-N-acetyl-alpha-D-glucosamine. UTP + N-Acetyl-alpha-D-glucosamine 1-phosphate <=> Diphosphate + UDP-N-acetyl-alpha-D-glucosamine (R00416, EC 2.7.7.23). Catalysed by UDP-N-acetylglucosamine/UDP-N-acetylgalactosamine diphosphorylase: PFHG_04371.

Thiamine salvage pathway, HMP/HET => TMP (module M00899, partly present)
1) 5-(2-Hydroxyethyl)-4-methylthiazole <=> 4-Methyl-5-(2-phosphooxyethyl)thiazole. ATP + 5-(2-Hydroxyethyl)-4-methylthiazole <=> ADP + 4-Methyl-5-(2-phosphooxyethyl)thiazole (R04448, EC 2.7.1.50). Catalysed by hydroxyethylthiazole kinase: PFHG_03975.
2) New starting compound: 4-Amino-5-hydroxymethyl-2-methylpyrimidine <=> 4-Amino-2-methyl-5-(phosphooxymethyl)pyrimidine. Reaction R03471. No gene is listed for this step.
3) 4-Amino-2-methyl-5-(phosphooxymethyl)pyrimidine <=> 4-Amino-5-hydroxymethyl-2-methylpyrimidine diphosphate. Reaction R04509. No gene is listed for this step.
4) 4-Amino-5-hydroxymethyl-2-methylpyrimidine diphosphate + 4-Methyl-5-(2-phosphooxyethyl)thiazole <=> Thiamin monophosphate. 4-Amino-5-hydroxymethyl-2-methylpyrimidine diphosphate + 4-Methyl-5-(2-phosphooxyethyl)thiazole <=> Diphosphate + Thiamin monophosphate (R03223, EC 2.5.1.3). Catalysed by thiamine-phosphate pyrophosphorylase: PFHG_00559.

Further reactions
* 3-Oxohexanoyl-CoA <=> Butanoyl-CoA + Acetyl-CoA. Acetyl-CoA + Butanoyl-CoA <=> CoA + 3-Oxohexanoyl-CoA (R01177, EC 2.3.1.9). Catalysed by acetyl-CoA C-acetyltransferase: PFHG_03391.
* Acetoacetyl-CoA <=> Acetyl-CoA. 2 Acetyl-CoA <=> CoA + Acetoacetyl-CoA (R00238, EC 2.3.1.9). Catalysed by acetyl-CoA C-acetyltransferase: PFHG_03391.
* N-Acetyl-D-glucosaminyldiphosphodolichol <=> N,N'-Chitobiosyldiphosphodolichol. UDP-N-acetyl-D-glucosamine + N-Acetyl-D-glucosaminyldiphosphodolichol <=> UDP + N,N'-Chitobiosyldiphosphodolichol (R05970, EC 2.4.1.141). Catalysed by beta-1,4-N-acetylglucosaminyltransferase: PFHG_02642; beta-1,4-N-acetylglucosaminyltransferase: PFHG_04882.
* 2-Oxoglutarate <=> L-Glutamate. L-Glutamate + NADP+ + H2O <=> 2-Oxoglutarate + Ammonia + NADPH + H+ (R00248, EC 1.4.1.4). Catalysed by glutamate dehydrogenase (NADP+): PFHG_00498, PFHG_03316.
* D-Erythrose 4-phosphate + Glycerone phosphate <=> Sedoheptulose 1,7-bisphosphate. Sedoheptulose 1,7-bisphosphate <=> Glycerone phosphate + D-Erythrose 4-phosphate (R01829, EC 4.1.2.13). Catalysed by fructose-bisphosphate aldolase, class I: PFHG_01727.
* S-Adenosylmethioninamine <=> 5'-Methylthioadenosine. S-Adenosylmethioninamine + Putrescine <=> 5'-Methylthioadenosine + Spermidine (R01920, EC 2.5.1.16). Catalysed by spermidine synthase: PFHG_01909.
* 1-(5'-Phosphoribosyl)-5-amino-4-(N-succinocarboxamide)-imidazole <=> 1-(5'-Phosphoribosyl)-5-amino-4-imidazolecarboxamide. 1-(5'-Phosphoribosyl)-5-amino-4-(N-succinocarboxamide)-imidazole <=> Fumarate + 1-(5'-Phosphoribosyl)-5-amino-4-imidazolecarboxamide (R04559, EC 4.3.2.2). Catalysed by adenylosuccinate lyase: PFHG_00787.
* Glycine <=> L-Serine. 5,10-Methylenetetrahydrofolate + Glycine + H2O <=> Tetrahydrofolate + L-Serine (R00945, EC 2.1.2.1). Catalysed by glycine hydroxymethyltransferase: PFHG_02088.
* 7,8-Dihydroneopterin 3'-triphosphate <=> 6-(Hydroxymethyl)-7,8-dihydropterin. 7,8-Dihydroneopterin 3'-triphosphate <=> 6-(Hydroxymethyl)-7,8-dihydropterin + Glycolaldehyde triphosphate (R11719, EC 4.1.2.60). Catalysed by dihydroneopterin triphosphate aldolase (PTPS-III) / 6-pyruvoyltetrahydropterin synthase: PFHG_00633.
* Uridine <=> alpha-D-Ribose 1-phosphate. Uridine + Orthophosphate <=> Uracil + alpha-D-Ribose 1-phosphate (R01876, EC 2.4.2.3). Catalysed by uridine phosphorylase: PFHG_00194.
* FMN <=> FAD. ATP + FMN <=> Diphosphate + FAD (R00161, EC 2.7.7.2). Catalysed by FAD synthetase: PFHG_02599.
* 4-Amino-5-hydroxymethyl-2-methylpyrimidine diphosphate + 2-(2-Carboxy-4-methylthiazol-5-yl)ethyl phosphate <=> Thiamin monophosphate. 4-Amino-5-hydroxymethyl-2-methylpyrimidine diphosphate + 2-(2-Carboxy-4-methylthiazol-5-yl)ethyl phosphate <=> Thiamin monophosphate + Diphosphate + CO2 (R10712, EC 2.5.1.3). Catalysed by thiamine-phosphate pyrophosphorylase: PFHG_00559.
* 1-Phosphatidyl-D-myo-inositol <=> (GlcNAc)1 (Ino-P)1. UDP-N-acetyl-D-glucosamine + 1-Phosphatidyl-D-myo-inositol <=> UDP + G00143 (R05916, EC 2.4.1.198). Catalysed by phosphatidylinositol N-acetylglucosaminyltransferase subunit A: PFHG_01314; phosphatidylinositol N-acetylglucosaminyltransferase subunit C: PFHG_00163; phosphatidylinositol N-acetylglucosaminyltransferase subunit Q: PFHG_04611; phosphatidylinositol N-acetylglucosaminyltransferase subunit P: PFHG_02238.
* (GlcNAc)1 (Ino-P)1 <=> (GlcN)1 (Ino-P)1. G00143 + H2O <=> G00144 + Acetate (R05917, EC 3.5.1.89). Catalysed by N-acetylglucosaminylphosphatidylinositol deacetylase: PFHG_00599.
* (GlcN)1 (Ino(acyl)-P)1 <=> (GlcN)1 (Ino(acyl)-P)1 (Man)1. Dolichyl phosphate D-mannose + G00145 <=> Dolichyl phosphate + G00146 (R05919, EC 2.4.1.-). Catalysed by GPI mannosyltransferase 1 subunit M: PFHG_02883.
* (GlcN)1 (Ino(acyl)-P)1 (Man)1 <=> (GlcN)1 (Ino(acyl)-P)1 (Man)2. G00146 + Dolichyl phosphate D-mannose <=> G13128 + Dolichyl phosphate (R12350, EC 2.4.1.-). Catalysed by GPI mannosyltransferase 2: PFHG_03739.
* (GlcN)1 (Ino(acyl)-P)1 (Man)2 (EtN)1 (P)1 <=> (GlcN)1 (Ino(acyl)-P)1 (Man)3 (EtN)1 (P)1. Dolichyl phosphate D-mannose + G00148 <=> Dolichyl phosphate + G00149 (R05922, EC 2.4.1.-). Catalysed by GPI mannosyltransferase 3: PFHG_02113.
* 2-Methoxy-6-all-trans-polyprenyl-1,4-benzoquinol <=> 5-Methoxy-2-methyl-3-(all-trans-polyprenyl)benzene-1,4-diol. S-Adenosyl-L-methionine + 2-Methoxy-6-all-trans-polyprenyl-1,4-benzoquinol <=> S-Adenosyl-L-homocysteine + 5-Methoxy-2-methyl-3-(all-trans-polyprenyl)benzene-1,4-diol (R09737, EC 2.1.1.201). Catalysed by 2-methoxy-6-polyprenyl-1,4-benzoquinol methylase: PFHG_03629.
* Deamino-NAD+ <=> NAD+. ATP + Deamino-NAD+ + L-Glutamine + H2O <=> AMP + Diphosphate + NAD+ + L-Glutamate (R00257, EC 6.3.5.1). Catalysed by NAD+ synthase (glutamine-hydrolysing): PFHG_04418.
* 3-Methoxy-4-hydroxy-5-polyprenylbenzoate <=> 2-Polyprenyl-6-methoxyphenol. 3-Methoxy-4-hydroxy-5-polyprenylbenzoate <=> 2-Polyprenyl-6-methoxyphenol + CO2 (R08772, EC 4.1.1.130). Catalysed by 4-hydroxy-3-methoxy-5-polyprenylbenzoate decarboxylase: PFHG_01795.
* 4-Methyl-2-oxopentanoate + Thiamin diphosphate <=> 3-Methyl-1-hydroxybutyl-ThPP + CO2 (R07601, EC 1.2.4.4). Catalysed by 2-oxoisovalerate dehydrogenase E1 component subunit alpha: PFHG_02354; 2-oxoisovalerate dehydrogenase E1 component subunit beta: PFHG_02753.
* 3-Methyl-1-hydroxybutyl-ThPP + Enzyme N6-(lipoyl)lysine <=> [Dihydrolipoyllysine-residue (2-methylpropanoyl)transferase] S-(3-methylbutanoyl)dihydrolipoyllysine + Thiamin diphosphate (R07602, EC 1.2.4.4). Catalysed by 2-oxoisovalerate dehydrogenase E1 component subunit alpha: PFHG_02354; 2-oxoisovalerate dehydrogenase E1 component subunit beta: PFHG_02753.
* [Dihydrolipoyllysine-residue (2-methylpropanoyl)transferase] S-(3-methylbutanoyl)dihydrolipoyllysine <=> 3-Methylbutanoyl-CoA + Enzyme N6-(dihydrolipoyl)lysine. 3-Methylbutanoyl-CoA + Enzyme N6-(dihydrolipoyl)lysine <=> CoA + [Dihydrolipoyllysine-residue (2-methylpropanoyl)transferase] S-(3-methylbutanoyl)dihydrolipoyllysine (R04097, EC 2.3.1.168). Catalysed by 2-oxoisovalerate dehydrogenase E2 component (dihydrolipoyl transacylase): PFHG_01039.
* Glycine <=> 5-Aminolevulinate. Succinyl-CoA + Glycine <=> 5-Aminolevulinate + CoA + CO2 (R00830, EC 2.3.1.37). Catalysed by 5-aminolevulinate synthase: PFHG_04906.
* (R)-4'-Phosphopantothenoyl-L-cysteine <=> Pantetheine 4'-phosphate. (R)-4'-Phosphopantothenoyl-L-cysteine <=> Pantetheine 4'-phosphate + CO2 (R03269, EC 4.1.1.36). Catalysed by phosphopantothenoylcysteine decarboxylase: PFHG_02471.
* 5-O-(1-Carboxyvinyl)-3-phosphoshikimate <=> Chorismate. 5-O-(1-Carboxyvinyl)-3-phosphoshikimate <=> Chorismate + Orthophosphate (R01714, EC 4.2.3.5). Catalysed by chorismate synthase: PFHG_01132.
* Acetate <=> Acetyl-CoA. ATP + Acetate + CoA <=> AMP + Diphosphate + Acetyl-CoA (R00235, EC 6.2.1.1). Catalysed by acetyl-CoA synthetase: PFHG_00631.
* AMP <=> IMP. AMP + H2O <=> IMP + Ammonia (R00181, EC 3.5.4.6). Catalysed by AMP deaminase: PFHG_03816.
* IMP <=> Inosine. IMP + H2O <=> Inosine + Orthophosphate (R01126, EC 3.1.3.99, 3.1.3.-). Catalysed by IMP and pyridine-specific 5'-nucleotidase: PFHG_03990.
* Adenosine <=> Inosine. Adenosine + H2O <=> Inosine + Ammonia (R01560, EC 3.5.4.4). Catalysed by adenosine deaminase: PFHG_01287.
* Thiamine <=> Thiamin diphosphate. ATP + Thiamine <=> AMP + Thiamin diphosphate (R00619, EC 2.7.6.2). Catalysed by thiamine pyrophosphokinase: PFHG_01372.
* Allantoate <=> Urea. Allantoate + H2O <=> (S)-Ureidoglycolate + Urea (R02422, EC 3.5.3.4). Catalysed by allantoicase: PFHG_00314.
* 7,8-Dihydroneopterin 3'-triphosphate <=> 6-Pyruvoyltetrahydropterin. 7,8-Dihydroneopterin 3'-triphosphate <=> 6-Pyruvoyltetrahydropterin + Triphosphate (R04286, EC 4.2.3.12). Catalysed by dihydroneopterin triphosphate aldolase (PTPS-III) / 6-pyruvoyltetrahydropterin synthase: PFHG_00633.
* Ammonia <=> L-Glutamine. ATP + L-Glutamate + Ammonia <=> ADP + Orthophosphate + L-Glutamine (R00253, EC 6.3.1.2). Catalysed by glutamine synthetase: PFHG_01353.
* L-Arginine <=> L-Ornithine + Urea. L-Arginine + H2O <=> L-Ornithine + Urea (R00551, EC 3.5.3.1). Catalysed by arginase: PFHG_00119.
* L-Tyrosine <=> 3-(4-Hydroxyphenyl)pyruvate. L-Tyrosine + 2-Oxoglutarate <=> 3-(4-Hydroxyphenyl)pyruvate + L-Glutamate (R00734, EC 2.6.1.1). Catalysed by aspartate aminotransferase, mitochondrial: PFHG_03625.
* 3-Hydroxypropionyl-CoA <=> 3-Hydroxypropanoate. 3-Hydroxypropanoate + CoA <=> 3-Hydroxypropionyl-CoA + H2O (R03158, EC 3.1.2.4). Catalysed by 3-hydroxyisobutyryl-CoA hydrolase: PFHG_02270.
* Pantothenate <=> D-4'-Phosphopantothenate. ATP + Pantothenate <=> ADP + D-4'-Phosphopantothenate (R03018, EC 2.7.1.33). Catalysed by type II pantothenate kinase: PFHG_03141.
* Dephospho-CoA <=> CoA. ATP + Dephospho-CoA <=> ADP + CoA (R00130, EC 2.7.1.24). Catalysed by dephospho-CoA kinase: PFHG_01716.
* 3-Dehydrosphinganine <=> Sphinganine. Sphinganine + NADP+ <=> 3-Dehydrosphinganine + NADPH + H+ (R02978, EC 1.1.1.102). Catalysed by 3-dehydrosphinganine reductase: PFHG_03409.
* N-Acetyl-alpha-D-galactosamine 1-phosphate <=> UDP-N-acetyl-D-galactosamine. UTP + N-Acetyl-alpha-D-galactosamine 1-phosphate <=> Diphosphate + UDP-N-acetyl-D-galactosamine (R10183, EC 2.7.7.83). Catalysed by UDP-N-acetylglucosamine/UDP-N-acetylgalactosamine diphosphorylase: PFHG_04371.
* Testosterone <=> Dihydrotestosterone. Dihydrotestosterone + NADP+ <=> Testosterone + NADPH + H+ (R02497, EC 1.3.1.22). Catalysed by 3-oxo-5-alpha-steroid 4-dehydrogenase 3 / polyprenol reductase: PFHG_00677.
* Geranyl diphosphate <=> Dimethylallyl diphosphate + Isopentenyl diphosphate. Dimethylallyl diphosphate + Isopentenyl diphosphate <=> Diphosphate + Geranyl diphosphate (R01658, EC 2.5.1.1). Catalysed by farnesyl diphosphate synthase: PFHG_01903.
* trans,trans-Farnesyl diphosphate <=> Geranyl diphosphate + Isopentenyl diphosphate. Geranyl diphosphate + Isopentenyl diphosphate <=> Diphosphate + trans,trans-Farnesyl diphosphate (R02003, EC 2.5.1.10). Catalysed by farnesyl diphosphate synthase: PFHG_01903.
* Phenylpyruvate <=> L-Phenylalanine. L-Phenylalanine + 2-Oxoglutarate <=> Phenylpyruvate + L-Glutamate (R00694, EC 2.6.1.1). Catalysed by aspartate aminotransferase, mitochondrial: PFHG_03625.
* D-Glucuronate 1-phosphate <=> UDP-glucuronate. UTP + D-Glucuronate 1-phosphate <=> Diphosphate + UDP-glucuronate (R01381, EC 2.7.7.64). Catalysed by UDP-sugar pyrophosphorylase: PFHG_00237.
* D-Glucose 1-phosphate <=> D-Glucose 6-phosphate (R08639, EC 5.4.2.2). Catalysed by phosphoglucomutase: PFHG_03779.
* beta-L-Arabinose 1-phosphate <=> UDP-L-arabinose. UTP + beta-L-Arabinose 1-phosphate <=> Diphosphate + UDP-L-arabinose (R03077, EC 2.7.7.64). Catalysed by UDP-sugar pyrophosphorylase: PFHG_00237.
* Hexadecanoic acid <=> Palmitoyl-CoA. ATP + Hexadecanoic acid + CoA <=> AMP + Palmitoyl-CoA + Diphosphate (R01280, EC 6.2.1.3). Catalysed by long-chain-fatty-acid---CoA ligase: PFHG_02005, PFHG_02008, PFHG_02843, PFHG_03703, PFHG_03827, PFHG_03837, PFHG_03967, PFHG_04989, PFHG_05044.
* Ubiquinone + Succinate <=> Ubiquinol + Fumarate (R13223, EC 1.3.5.1). Catalysed by succinate dehydrogenase (ubiquinone) flavoprotein subunit: PFHG_01332; succinate dehydrogenase (ubiquinone) iron-sulfur subunit: PFHG_02795.
* D-Ribose 5-phosphate <=> 5-Phospho-alpha-D-ribose 1-diphosphate. ATP + D-Ribose 5-phosphate <=> AMP + 5-Phospho-alpha-D-ribose 1-diphosphate (R01049, EC 2.7.6.1). Catalysed by ribose-phosphate pyrophosphokinase: PFHG_00974, PFHG_04648.
* (Glc)3 (GlcNAc)2 (Man)9 (PP-Dol)1 + Protein asparagine <=> Dolichyl diphosphate + (Glc)3 (GlcNAc)2 (Man)9 (Asn)1. Protein asparagine + G00008 <=> Dolichyl diphosphate + G00009 (R05976, EC 2.4.99.18). Catalysed by dolichyl-diphosphooligosaccharide---protein glycosyltransferase: PFHG_04037; dolichyl-diphosphooligosaccharide---protein glycosyltransferase subunit DAD1/OST2: PFHG_02185; dolichyl-diphosphooligosaccharide---protein glycosyltransferase subunit DDOST/WBP1: PFHG_03677.
* D-Ribose 5-phosphate + D-Glyceraldehyde 3-phosphate + L-Glutamine <=> Pyridoxal phosphate. D-Ribose 5-phosphate + D-Glyceraldehyde 3-phosphate + L-Glutamine <=> Pyridoxal phosphate + L-Glutamate + 3 H2O + Orthophosphate (R10089, EC 4.3.3.6). Catalysed by pyridoxal 5'-phosphate synthase pdxS subunit: PFHG_01116; pyridoxal 5'-phosphate synthase pdxT subunit: PFHG_03302.
* 2-Oxoadipate <=> Glutaryl-CoA. 2-Oxoadipate + CoA + NAD+ <=> Glutaryl-CoA + CO2 + NADH + H+ (R01933, EC 1.2.1.-). Catalysed by dihydrolipoyl dehydrogenase: PFHG_01031; 2-oxoglutarate dehydrogenase E2 component (dihydrolipoamide succinyltransferase): PFHG_04508.
* Malonyl-[acyl-carrier protein] + Hexadecanoyl-[acp] <=> 3-Oxostearoyl-[acp]. Hexadecanoyl-[acp] + Malonyl-[acyl-carrier protein] <=> 3-Oxostearoyl-[acp] + Acyl-carrier protein + CO2 (R07762, EC 2.3.1.179). Catalysed by 3-oxoacyl-[acyl-carrier-protein] synthase II: PFHG_00616.
* 3-Oxostearoyl-[acp] <=> (3R)-3-Hydroxyoctadecanoyl-[acyl-carrier protein]. 3-Oxostearoyl-[acp] + NADPH + H+ <=> (3R)-3-Hydroxyoctadecanoyl-[acyl-carrier protein] + NADP+ (R07763, EC 1.1.1.100). Catalysed by 3-oxoacyl-[acyl-carrier protein] reductase: PFHG_01358.
* (3R)-3-Hydroxyoctadecanoyl-[acyl-carrier protein] <=> (2E)-Octadecenoyl-[acp]. (3R)-3-Hydroxyoctadecanoyl-[acyl-carrier protein] <=> (2E)-Octadecenoyl-[acp] + H2O (R07764, EC 2.3.1.-, 4.2.1.-). Catalysed by 3-hydroxyacyl-[acyl-carrier-protein] dehydratase: PFHG_00953.
* (2E)-Octadecenoyl-[acp] <=> Octadecanoyl-[acyl-carrier protein]. (2E)-Octadecenoyl-[acp] + NADH + H+ <=> Octadecanoyl-[acyl-carrier protein] + NAD+ (R07765, EC 1.3.1.9). Catalysed by enoyl-[acyl-carrier protein] reductase I: PFHG_00569.
* Octanoic acid <=> [Lipoyl-carrier protein E2]-N6-octanoyl-L-lysine. ATP + Octanoic acid + Lipoyl-carrier protein E2 <=> [Lipoyl-carrier protein E2]-N6-octanoyl-L-lysine + AMP + Diphosphate (R12429, EC 6.3.1.20). Catalysed by lipoate---protein ligase: PFHG_04559.
* Palmitoyl-CoA + Retinol <=> CoA + Retinyl palmitate (R02367, EC 2.3.1.76). Catalysed by diacylglycerol O-acyltransferase 1: PFHG_03156.
* Links Retinol and Retinyl ester. Acyl-CoA + Retinol <=> CoA + Retinyl ester (R02366, EC 2.3.1.76). Catalysed by diacylglycerol O-acyltransferase 1: PFHG_03156.
* 11-cis-Retinol <=> 11-cis-Retinyl palmitate. Palmitoyl-CoA + 11-cis-Retinol <=> CoA + 11-cis-Retinyl palmitate (R08381, EC 2.3.1.76). Catalysed by diacylglycerol O-acyltransferase 1: PFHG_03156.
* Malonyl-CoA <=> Very-long-chain 3-oxoacyl-CoA. Very-long-chain acyl-CoA + Malonyl-CoA <=> Very-long-chain 3-oxoacyl-CoA + CO2 + CoA (R10825, EC 2.3.1.199). Catalysed by elongation of very long chain fatty acids protein 4: PFHG_01226.
* Carnosine <=> beta-Alanyl-N(pi)-methyl-L-histidine. S-Adenosyl-L-methionine + Carnosine <=> S-Adenosyl-L-homocysteine + beta-Alanyl-N(pi)-methyl-L-histidine (R02144, EC 2.1.1.22). Catalysed by carnosine N-methyltransferase: PFHG_01092.
* Propanoyl-CoA <=> Enzyme N6-(S-propyldihydrolipoyl)lysine. Propanoyl-CoA + Enzyme N6-(dihydrolipoyl)lysine <=> CoA + Enzyme N6-(S-propyldihydrolipoyl)lysine (R10998, EC 2.3.1.168). Catalysed by 2-oxoisovalerate dehydrogenase E2 component (dihydrolipoyl transacylase): PFHG_01039.
* L-Glutamate <=> L-Glutamine. L-Glutamine + H2O <=> L-Glutamate + Ammonia (R00256, EC 6.3.5.5). Catalysed by carbamoyl-phosphate synthase: PFHG_03728.
* 2-Oxoglutarate <=> L-Glutamate. 2 L-Glutamate + NAD+ <=> L-Glutamine + 2-Oxoglutarate + NADH + H+ (R00093, EC 1.4.1.14). Catalysed by glutamate synthase (NADH): PFHG_00264.
* 2-Oxoglutarate <=> L-Glutamate. L-Glutamate + NAD+ + H2O <=> 2-Oxoglutarate + Ammonia + NADH + H+ (R00243, EC 1.4.1.2). Catalysed by glutamate dehydrogenase: PFHG_02330.
* (4R)-4-Hydroxy-2-oxoglutarate <=> L-erythro-4-Hydroxyglutamate. L-erythro-4-Hydroxyglutamate + 2-Oxoglutarate <=> (4R)-4-Hydroxy-2-oxoglutarate + L-Glutamate (R05052, EC 2.6.1.1). Catalysed by aspartate aminotransferase, mitochondrial: PFHG_03625.
* Pyridoxine <=> Pyridoxine phosphate. ATP + Pyridoxine <=> ADP + Pyridoxine phosphate (R01909, EC 2.7.1.35). Catalysed by pyridoxine kinase: PFHG_00578.
* Acetate <=> Acetyl adenylate. ATP + Acetate <=> Diphosphate + Acetyl adenylate (R00316, EC 6.2.1.1). Catalysed by acetyl-CoA synthetase: PFHG_00631.
* Acetyl adenylate <=> Acetyl-CoA. Acetyl adenylate + CoA <=> AMP + Acetyl-CoA (R00236, EC 6.2.1.1). Catalysed by acetyl-CoA synthetase: PFHG_00631.
* Acetyl phosphate <=> Acetate. Acetyl phosphate + H2O <=> Acetate + Orthophosphate (R00317, EC 3.6.1.7). Catalysed by acylphosphatase: PFHG_01788.
* Pyruvate <=> Acetyl-CoA. Pyruvate + CoA + NAD+ <=> Acetyl-CoA + CO2 + NADH + H+ (R00209, EC 1.2.1.104). Catalysed by pyruvate dehydrogenase E1 component subunit alpha: PFHG_04361; pyruvate dehydrogenase E1 component subunit beta: PFHG_04074; dihydrolipoyl dehydrogenase: PFHG_01031; pyruvate dehydrogenase E2 component (dihydrolipoyllysine-residue acetyltransferase): PFHG_01505.
* L-Cysteate <=> 3-Sulfopyruvate. L-Cysteate + 2-Oxoglutarate <=> 3-Sulfopyruvate + L-Glutamate (R02433, EC 2.6.1.1). Catalysed by aspartate aminotransferase, mitochondrial: PFHG_03625.
* Pyruvate <=> Mercaptopyruvate. Mercaptopyruvate + Thioredoxin <=> Hydrogen sulfide + Pyruvate + Thioredoxin disulfide (R03105, EC 2.8.1.2). Catalysed by thiosulfate/3-mercaptopyruvate sulfurtransferase: PFHG_03648.
